A KEGG organism pathway
Organism: Clostridium caseinilyticum (Prokaryotes > Bacteria > Clostridia > Clostridium)
The steps and any description are KEGG's general ones. This genome's genes are matched to them by orthology.
Only part of this genome's gene assignments is listed here.

Reaction sequence 1 (genes listed for only part of it)
1. Glycerone phosphate <=> D-Glyceraldehyde 3-phosphate. D-Glyceraldehyde 3-phosphate <=> Glycerone phosphate (R01015, EC 5.3.1.1). Catalysed by triosephosphate isomerase (TIM): tpiA (ACFLKC_01105).
2. D-Glyceraldehyde 3-phosphate <=> 3-Phospho-D-glyceroyl phosphate. D-Glyceraldehyde 3-phosphate + Orthophosphate + NAD+ <=> 3-Phospho-D-glyceroyl phosphate + NADH + H+ (R01061, EC 1.2.1.12). Catalysed by glyceraldehyde 3-phosphate dehydrogenase (phosphorylating): gap (ACFLKC_01095).
3. 3-Phospho-D-glyceroyl phosphate <=> 3-Phospho-D-glycerate. Reaction R01512.
4. 3-Phospho-D-glycerate <=> 2-Phospho-D-glycerate. 2-Phospho-D-glycerate <=> 3-Phospho-D-glycerate (R01518, EC 5.4.2.12). Catalysed by 2,3-bisphosphoglycerate-independent phosphoglycerate mutase: gpmI (ACFLKC_01110).
5. 2-Phospho-D-glycerate <=> Phosphoenolpyruvate. 2-Phospho-D-glycerate <=> Phosphoenolpyruvate + H2O (R00658, EC 4.2.1.11). Catalysed by enolase 1/2/3: eno (ACFLKC_01115).
6. Phosphoenolpyruvate => Pyruvate. ATP + Pyruvate <=> ADP + Phosphoenolpyruvate (R00200, EC 2.7.1.40). Catalysed by pyruvate kinase: pyk (ACFLKC_16230).

Reaction sequence 2
1. L-Serine => O-Acetyl-L-serine. L-Serine + Acetyl-CoA <=> O-Acetyl-L-serine + CoA (R00586, EC 2.3.1.30). Catalysed by serine O-acetyltransferase: epsC (ACFLKC_00860).
2. O-Acetyl-L-serine + Hydrogen sulfide => L-Cysteine. O-Acetyl-L-serine + Hydrogen sulfide <=> L-Cysteine + Acetate (R00897, EC 2.5.1.47). Catalysed by cysteine synthase: cysK (ACFLKC_00855), cysK (ACFLKC_03635), cysK (ACFLKC_05550).

Reaction sequence 3 (genes listed for only part of it)
1. L-Aspartate => 4-Phospho-L-aspartate. Reaction R00480.
2. 4-Phospho-L-aspartate => L-Aspartate 4-semialdehyde. L-Aspartate 4-semialdehyde + Orthophosphate + NADP+ <=> 4-Phospho-L-aspartate + NADPH + H+ (R02291, EC 1.2.1.11). Catalysed by aspartate-semialdehyde dehydrogenase: ACFLKC_14905.
3. L-Aspartate 4-semialdehyde => (2S,4S)-4-Hydroxy-2,3,4,5-tetrahydrodipicolinate. L-Aspartate 4-semialdehyde + Pyruvate <=> (2S,4S)-4-Hydroxy-2,3,4,5-tetrahydrodipicolinate + H2O (R10147, EC 4.3.3.7). Catalysed by 4-hydroxy-tetrahydrodipicolinate synthase: dapA (ACFLKC_14910).
4. (2S,4S)-4-Hydroxy-2,3,4,5-tetrahydrodipicolinate => 2,3,4,5-Tetrahydrodipicolinate. 2,3,4,5-Tetrahydrodipicolinate + NAD+ + H2O <=> (2S,4S)-4-Hydroxy-2,3,4,5-tetrahydrodipicolinate + NADH + H+ (R04198, EC 1.17.1.8). Catalysed by 4-hydroxy-tetrahydrodipicolinate reductase: dapB (ACFLKC_03875), dapB (ACFLKC_14915). Alternatively: 2,3,4,5-Tetrahydrodipicolinate + NADP+ + H2O <=> (2S,4S)-4-Hydroxy-2,3,4,5-tetrahydrodipicolinate + NADPH + H+ (R04199, EC 1.17.1.8). Catalysed by 4-hydroxy-tetrahydrodipicolinate reductase: dapB.
5. 2,3,4,5-Tetrahydrodipicolinate => N-Succinyl-2-L-amino-6-oxoheptanedioate. Succinyl-CoA + 2,3,4,5-Tetrahydrodipicolinate + H2O <=> CoA + N-Succinyl-2-L-amino-6-oxoheptanedioate (R04365, EC 2.3.1.117). Catalysed by 2,3,4,5-tetrahydropyridine-2,6-dicarboxylate N-succinyltransferase: dapD (ACFLKC_14925).
6. N-Succinyl-2-L-amino-6-oxoheptanedioate => N-Succinyl-LL-2,6-diaminoheptanedioate. Reaction R04475.
7. N-Succinyl-LL-2,6-diaminoheptanedioate => LL-2,6-Diaminoheptanedioate. N-Succinyl-LL-2,6-diaminoheptanedioate + H2O <=> Succinate + LL-2,6-Diaminoheptanedioate (R02734, EC 3.5.1.18). Catalysed by succinyl-diaminopimelate desuccinylase: pepV (ACFLKC_15985).
8. LL-2,6-Diaminoheptanedioate <=> meso-2,6-Diaminoheptanedioate (R02735, EC 5.1.1.7). Catalysed by diaminopimelate epimerase: dapF (ACFLKC_08440).
9. meso-2,6-Diaminoheptanedioate => L-Lysine. meso-2,6-Diaminoheptanedioate <=> L-Lysine + CO2 (R00451, EC 4.1.1.20). Catalysed by diaminopimelate decarboxylase: lysA (ACFLKC_15930).

Reaction sequence 4 (genes listed for only part of it)
1. Phosphoenolpyruvate + D-Erythrose 4-phosphate => 2-Dehydro-3-deoxy-D-arabino-heptonate 7-phosphate. Phosphoenolpyruvate + D-Erythrose 4-phosphate + H2O <=> 2-Dehydro-3-deoxy-D-arabino-heptonate 7-phosphate + Orthophosphate (R01826, EC 2.5.1.54). Catalysed by 3-deoxy-7-phosphoheptulonate synthase: aroF (ACFLKC_06855), aroF (ACFLKC_08785).
2. 2-Dehydro-3-deoxy-D-arabino-heptonate 7-phosphate => 3-Dehydroquinate. Reaction R03083.
3. 3-Dehydroquinate => 3-Dehydroshikimate. 3-Dehydroquinate <=> 3-Dehydroshikimate + H2O (R03084, EC 4.2.1.10). Catalysed by 3-dehydroquinate dehydratase II: aroQ (ACFLKC_08370).
4. 3-Dehydroshikimate => Shikimate. Reaction R02413.
5. Shikimate => Shikimate 3-phosphate. Reaction R02412.
6. Shikimate 3-phosphate => 5-O-(1-Carboxyvinyl)-3-phosphoshikimate. Phosphoenolpyruvate + Shikimate 3-phosphate <=> Orthophosphate + 5-O-(1-Carboxyvinyl)-3-phosphoshikimate (R03460, EC 2.5.1.19). Catalysed by 3-phosphoshikimate 1-carboxyvinyltransferase: aroA (ACFLKC_06860).
7. 5-O-(1-Carboxyvinyl)-3-phosphoshikimate => Chorismate. 5-O-(1-Carboxyvinyl)-3-phosphoshikimate <=> Chorismate + Orthophosphate (R01714, EC 4.2.3.5). Catalysed by chorismate synthase: aroC (ACFLKC_13725).

Reaction sequence 5 (genes listed for only part of it)
1. L-Aspartate => 4-Phospho-L-aspartate. Reaction R00480.
2. 4-Phospho-L-aspartate => L-Aspartate 4-semialdehyde. Reaction R02291 (ACFLKC_14905), as in step 2 of reaction sequence 3.
3. L-Aspartate 4-semialdehyde => L-Homoserine. Reaction R01773 or R01775.
4. L-Homoserine => O-Phospho-L-homoserine. ATP + L-Homoserine <=> ADP + O-Phospho-L-homoserine (R01771, EC 2.7.1.39). Catalysed by homoserine kinase: thrB (ACFLKC_10180).
5. O-Phospho-L-homoserine => L-Threonine. O-Phospho-L-homoserine + H2O <=> L-Threonine + Orthophosphate (R01466, EC 4.2.3.1). Catalysed by threonine synthase: thrC (ACFLKC_10185).

Reaction sequence 6 (genes listed for only part of it)
1. D-Ribulose 5-phosphate + Formaldehyde <=> D-arabino-Hex-3-ulose 6-phosphate. Reaction R05338.
2. D-arabino-Hex-3-ulose 6-phosphate <=> D-Fructose 6-phosphate. Reaction R05339.
3. D-Fructose 6-phosphate <=> D-Fructose 1,6-bisphosphate. ATP + D-Fructose 6-phosphate <=> ADP + D-Fructose 1,6-bisphosphate (R00756, EC 2.7.1.11). Catalysed by 6-phosphofructokinase 1: pfkA (ACFLKC_16235).
4. D-Fructose 1,6-bisphosphate <=> D-Glyceraldehyde 3-phosphate. D-Fructose 1,6-bisphosphate <=> Glycerone phosphate + D-Glyceraldehyde 3-phosphate (R01068, EC 4.1.2.13). Catalysed by fructose-bisphosphate aldolase, class II: fba (ACFLKC_00795).

Reaction sequence 7 (genes listed for only part of it)
1. Carbamoyl phosphate + L-Ornithine => L-Citrulline. Carbamoyl phosphate + L-Ornithine <=> Orthophosphate + L-Citrulline (R01398, EC 2.1.3.3). Catalysed by ornithine carbamoyltransferase: argF (ACFLKC_11590).
2. L-Citrulline + L-Aspartate => N-(L-Arginino)succinate. Reaction R01954.
3. N-(L-Arginino)succinate => L-Arginine + Fumarate. N-(L-Arginino)succinate <=> Fumarate + L-Arginine (R01086, EC 4.3.2.1). Catalysed by argininosuccinate lyase: argH (ACFLKC_11945).

Further reactions
* L-Homoserine => O-Succinyl-L-homoserine. Succinyl-CoA + L-Homoserine <=> CoA + O-Succinyl-L-homoserine (R01777, EC 2.3.1.46). Catalysed by homoserine O-succinyltransferase/O-acetyltransferase: metA (ACFLKC_08250).
* L-Threonine => 2-Oxobutanoate. L-Threonine <=> 2-Oxobutanoate + Ammonia (R00996, EC 4.3.1.19). Catalysed by threonine dehydratase: ilvA (ACFLKC_16930).
* L-Methionine => S-Adenosyl-L-methionine. Orthophosphate + Diphosphate + S-Adenosyl-L-methionine <=> ATP + L-Methionine + H2O (R00177, EC 2.5.1.6). Catalysed by S-adenosylmethionine synthetase: metK (ACFLKC_00670).
* D-Ribulose 5-phosphate <=> D-Ribose 5-phosphate. D-Ribose 5-phosphate <=> D-Ribulose 5-phosphate (R01056, EC 5.3.1.6). Catalysed by ribose 5-phosphate isomerase B: rpiB (ACFLKC_00520).
* (S)-1-Pyrroline-5-carboxylate => L-Proline. L-Proline + NADP+ <=> (S)-1-Pyrroline-5-carboxylate + NADPH + H+ (R01251, EC 1.5.1.2). Catalysed by pyrroline-5-carboxylate reductase: proC (ACFLKC_15085).
* Chorismate <=> Prephenate (R01715, EC 5.4.99.5). Catalysed by chorismate mutase: aroH (ACFLKC_07735); chorismate mutase: ACFLKC_13695.
* L-Aspartate => L-Alanine. L-Aspartate <=> L-Alanine + CO2 (R00397, EC 4.1.1.12). Catalysed by aspartate 4-decarboxylase: aspD (ACFLKC_05480).
* L-Aspartate => L-Asparagine. ATP + L-Aspartate + Ammonia <=> AMP + Diphosphate + L-Asparagine (R00483, EC 6.3.1.1). Catalysed by aspartate--ammonia ligase: asnA (ACFLKC_07010).
* L-Glutamine => L-Glutamate. 2 L-Glutamate + NADP+ <=> L-Glutamine + 2-Oxoglutarate + NADPH + H+ (R00114, EC 1.4.1.13). Catalysed by glutamate synthase (NADPH) small chain: gltA (ACFLKC_10100).
* Glycine <=> L-Serine. 5,10-Methylenetetrahydrofolate + Glycine + H2O <=> Tetrahydrofolate + L-Serine (R00945, EC 2.1.2.1). Catalysed by glycine hydroxymethyltransferase: glyA (ACFLKC_11600).
* L-Serine => Pyruvate. L-Serine <=> Pyruvate + Ammonia (R00220, EC 4.3.1.19). Catalysed by threonine dehydratase: ilvA.
* (S)-1-Pyrroline-5-carboxylate => L-Proline. L-Proline + NAD+ <=> (S)-1-Pyrroline-5-carboxylate + NADH + H+ (R01248, EC 1.5.1.2). Catalysed by pyrroline-5-carboxylate reductase: proC.
* O-Phospho-L-serine => L-Cysteine. O-Phospho-L-serine + Hydrogen sulfide <=> L-Cysteine + Orthophosphate (R07274, EC 2.5.1.47). Catalysed by cysteine synthase: cysK.

Name of this pathway: Biosynthesis of amino acids - Clostridium caseinilyticum
KEGG pathway ccak01230
Class: Pathway map

Modules complete in this genome
* Cysteine biosynthesis, serine => cysteine (M00021)
* Glycolysis, core module involving three-carbon compounds (M00002)
* Pentose phosphate pathway, non-oxidative phase, fructose-6P => ribose-5P (M00007)
